L_lactis_fbc (behzadk/ParaGEM): Fatty acid synthesis
Organism: an organism or community that the file does not name
6 reactions.
The model file names no subsystems; reactions are grouped by the subsystem or pathway that their identifiers have in BiGG, VMH, KEGG or MetaCyc, so a group may be only a fragment of its pathway.

1. B-ketoacyl synthetase (Iso-C14:0), EC 2.3.1.41
   14 H+ + 5 Malonyl-CoA + 10 NADPH + Isobutyryl-CoA => 5 CO2 + 6 CoA + 4 H2O + 10 NADP+ + Fatty acid (Iso-C14:0)  (cytosol)

2. B-ketoacyl synthetase (Iso-C17:0), EC 2.3.1.41
   17 H+ + 6 Malonyl-CoA + 12 NADPH + Isovaleryl-CoA => 6 CO2 + 7 CoA + 5 H2O + 12 NADP+ + Fatty acid (Iso-C17:0)  (cytosol)

3. B-ketoacyl synthetase (Anteiso-C17:0), EC 2.3.1.41
   17 H+ + 6 Malonyl-CoA + 12 NADPH + 2-Methylbutanoyl-CoA => 6 CO2 + 7 CoA + 5 H2O + 12 NADP+ + Fatty acid (Anteiso-C17:0)  (cytosol)

4. B-ketoacyl synthetase (Iso-C15:0), EC 2.3.1.41
   14 H+ + 5 Malonyl-CoA + 10 NADPH + Isovaleryl-CoA => 5 CO2 + 6 CoA + 4 H2O + 10 NADP+ + Fatty acid (Iso-C15:0)  (cytosol)

5. B-ketoacyl synthetase (Anteiso-C15:0), EC 2.3.1.41
   14 H+ + 5 Malonyl-CoA + 10 NADPH + 2-Methylbutanoyl-CoA => 5 CO2 + 6 CoA + 4 H2O + 10 NADP+ + Fatty acid (Anteiso-C15:0)  (cytosol)

6. B-ketoacyl synthetase (Iso-C16:0), EC 2.3.1.41
   17 H+ + 6 Malonyl-CoA + 12 NADPH + Isobutyryl-CoA => 6 CO2 + 7 CoA + 5 H2O + 12 NADP+ + Fatty acid (iso-C16:0)  (cytosol)